A KEGG organism pathway
Organism: Cyanidioschyzon merolae (Eukaryotes > Plants > Red algae > Bangiophyceae)
Projected from a reference pathway through KEGG orthologs, so not all of it need apply to this organism.

## Reaction sequence 1
1) alpha-D-Glucose => alpha-D-Glucose 6-phosphate. ATP + alpha-D-Glucose <=> ADP + alpha-D-Glucose 6-phosphate (R01786, EC 2.7.1.2). Catalysed by glucokinase: CYME_CMO276C.
2) alpha-D-Glucose 6-phosphate => D-Glucose 1-phosphate. D-Glucose 1-phosphate <=> alpha-D-Glucose 6-phosphate (R00959, EC 5.4.2.2). Catalysed by phosphoglucomutase: CYME_CMJ272C, CYME_CMT285C; phosphoglucomutase / phosphopentomutase: CYME_CMQ067C.
3) D-Glucose 1-phosphate => UDP-glucose. UTP + D-Glucose 1-phosphate <=> Diphosphate + UDP-glucose (R00289, EC 2.7.7.9). Catalysed by UTP--glucose-1-phosphate uridylyltransferase: CYME_CMS159C.

## Reaction sequence 2
1) D-Fructose 6-phosphate <=> D-Mannose 6-phosphate. D-Mannose 6-phosphate <=> D-Fructose 6-phosphate (R00772, EC 5.3.1.8). Catalysed by mannose-6-phosphate isomerase: CYME_CMQ359C.
2) D-Mannose 6-phosphate <=> D-Mannose 1-phosphate (R01818, EC 5.4.2.8). Catalysed by phosphomannomutase: CYME_CMT314C.
3) D-Mannose 1-phosphate => GDP-mannose. GTP + D-Mannose 1-phosphate <=> Diphosphate + GDP-mannose (R00885, EC 2.7.7.13). Catalysed by mannose-1-phosphate guanylyltransferase: CYME_CML145C, CYME_CMO003C.

## Reaction sequence 3
1) alpha-D-Galactose => alpha-D-Galactose 1-phosphate. ATP + alpha-D-Galactose <=> ADP + alpha-D-Galactose 1-phosphate (R01092, EC 2.7.1.6). Catalysed by galactokinase: CYME_CMN198C.
2) alpha-D-Galactose 1-phosphate => UDP-alpha-D-galactose. UDP-glucose + alpha-D-Galactose 1-phosphate <=> D-Glucose 1-phosphate + UDP-alpha-D-galactose (R00955, EC 2.7.7.12). Catalysed by UDPglucose--hexose-1-phosphate uridylyltransferase: CYME_CMQ030C.

## Reaction sequence 4
1) UDP-glucose => UDP-glucuronate. UDP-glucose + H2O + 2 NAD+ <=> UDP-glucuronate + 2 NADH + 2 H+ (R00286, EC 1.1.1.22). Catalysed by UDPglucose 6-dehydrogenase: CYME_CMB031C, CYME_CMT471C.
2) UDP-glucuronate <=> UDP-D-galacturonate (R01385, EC 5.1.3.6). Catalysed by UDP-glucuronate 4-epimerase: CYME_CMR075C.

## Reaction sequence 5 (genes listed for only part of it)
1) UDP-glucose => UDP-4-dehydro-6-deoxy-D-glucose. Reaction R00293. No gene is listed for this step.
2) UDP-4-dehydro-6-deoxy-D-glucose <=> UDP-4-keto-rhamnose (R08704, EC 1.1.1.-, 5.1.3.-). Catalysed by 3,5-epimerase/4-reductase: CYME_CMJ314C, CYME_CML005C, CYME_CMN004C, CYME_CMQ005C.
3) UDP-4-keto-rhamnose => UDP-L-rhamnose. UDP-4-keto-rhamnose + NADPH + H+ <=> UDP-L-rhamnose + NADP+ (R08705, EC 1.1.1.-). Catalysed by 3,5-epimerase/4-reductase: CYME_CMJ314C, CYME_CML005C, CYME_CMN004C, CYME_CMQ005C.

## Reaction sequence 6 (genes listed for only part of it)
1) D-Fructose 6-phosphate => D-Glucosamine 6-phosphate. L-Glutamine + D-Fructose 6-phosphate <=> L-Glutamate + D-Glucosamine 6-phosphate (R00768, EC 2.6.1.16). Catalysed by glutamine---fructose-6-phosphate transaminase (isomerizing): CYME_CMK166C.
2) D-Glucosamine 6-phosphate => N-Acetyl-D-glucosamine 6-phosphate. Acetyl-CoA + D-Glucosamine 6-phosphate <=> CoA + N-Acetyl-D-glucosamine 6-phosphate (R02058, EC 2.3.1.4). Catalysed by glucosamine-phosphate N-acetyltransferase: CYME_CMN031C, CYME_CMS020C.
3) N-Acetyl-D-glucosamine 6-phosphate <=> N-Acetyl-alpha-D-glucosamine 1-phosphate (R08193, EC 5.4.2.3). Catalysed by phosphoacetylglucosamine mutase: CYME_CMO272C.
4) N-Acetyl-alpha-D-glucosamine 1-phosphate => UDP-N-acetyl-alpha-D-glucosamine. Reaction R00416. No gene is listed for this step.

## Further reactions
  dTDP-glucose => dTDP-4-oxo-6-deoxy-D-glucose. dTDP-glucose <=> dTDP-4-oxo-6-deoxy-D-glucose + H2O (R06513, EC 4.2.1.46). Catalysed by dTDP-glucose 4,6-dehydratase: CYME_CMJ313C, CYME_CML007C, CYME_CMM017C, CYME_CMN006C, CYME_CMQ006C.
  UDP-glucuronate => UDP-D-xylose. UDP-glucuronate <=> UDP-D-xylose + CO2 (R01384, EC 4.1.1.35). Catalysed by UDP-glucuronate decarboxylase: CYME_CME136C.
  UDP-glucose <=> UDP-alpha-D-galactose (R00291, EC 5.1.3.2). Catalysed by UDP-glucose 4-epimerase: CYME_CMA041C.
  GDP-mannose <=> GDP-L-galactose (R00889, EC 5.1.3.18). Catalysed by GDP-D-mannose 3', 5'-epimerase: CYME_CMS308C.
  GDP-mannose <=> GDP-L-gulose (R07672, EC 5.1.3.18). Catalysed by GDP-D-mannose 3', 5'-epimerase: CYME_CMS308C.
  alpha-D-Glucose 6-phosphate <=> D-Fructose 6-phosphate (R13199, EC 5.3.1.9). Catalysed by glucose-6-phosphate isomerase: CYME_CMO124C, CYME_CMO363C, CYME_CMT497C.
  UDP-glucose => UDP-6-sulfoquinovose. UDP-glucose + Sulfite <=> UDP-6-sulfoquinovose + H2O (R05775, EC 3.13.1.1). Catalysed by UDP-sulfoquinovose synthase: CYME_CMR012C.
  D-Fructose => D-Fructose 6-phosphate. ATP + D-Fructose <=> ADP + D-Fructose 6-phosphate (R00760, EC 2.7.1.4). Catalysed by fructokinase: CYME_CMG166C.

The pathway described above: Biosynthesis of nucleotide sugars - Cyanidioschyzon merolae
KEGG pathway cme01250
Class: Pathway map

## Modules complete in this genome
  UDP-Glc biosynthesis, Glc => UDP-Glc (M00549)
  UDP-Gal biosynthesis, Gal => UDP-Gal (M00554)
  UDP-GlcA/GalA biosynthesis, UDP-Glc => UDP-GlcA => UDP-GalA (M00999)
  UDP-L-Rha biosynthesis, UDP-Glc => UDP-L-Rha (M01021)
  GDP-Man biosynthesis, Fru-6P => GDP-Man (M01000)
